v4.1.2 (Halion1/dFBA-Y.lipo): Aminoacyl-tRNA biosynthesis
Organism: Yarrowia lipolytica
36 reactions and 35 genes.

reaction | equation | compartment | EC | gene rule | PMID
alanyl-tRNA synthetase | ATP + L-alanine + tRNA(Ala) → AMP + diphosphate + Ala-tRNA(Ala) | cytoplasm | 6.1.1.7 | YALI0B04180g | 7761427
amidase | 4-guanidinobutanamide + H2O → 4-guanidinobutanoic acid + ammonium | cytoplasm | 6.3.5.7 | YALI0F23441g | -
arginyl-tRNA synthetase | ATP + L-arginine + tRNA(Arg) → AMP + Arg-tRNA(Arg) + diphosphate | cytoplasm | 6.1.1.19 | YALI0E17985g | -
arginyl-tRNA synthetase | ATP + L-arginine + tRNA(Arg), mitchondrial → AMP + Arg-tRNA(Arg) + diphosphate | mitochondrion | 6.1.1.19 | YALI0E17985g | -
Asparaginyl-tRNA synthetase | ATP + L-asparagine + tRNA(Asn) → AMP + Asn-tRNA(Asn) + diphosphate | cytoplasm | 6.1.1.22 | YALI0E05005g | 9605503
asparaginyl-tRNA synthetase, miotchondrial | ATP + L-asparagine + tRNA(Asn), mitchondrial → AMP + diphosphate + Asn-tRNA(Asn) | mitochondrion | 6.1.1.22 | YALI0E04939g | 9605503
Aspartyl-tRNA synthetase | ATP + L-aspartate + tRNA(Asp) → AMP + Asp-tRNA(Asp) + diphosphate | cytoplasm | 6.1.1.12 | YALI0D22264g | 3902099
Aspartyl-tRNA synthetase | ATP + L-aspartate + tRNA(Asp), mitchondrial → AMP + Asp-tRNA(Asp) + diphosphate | mitochondrion | 6.1.1.12 | YALI0F26433g | 2668951
cysteinyl-tRNA synthetase | ATP + L-cysteine + tRNA(Cys) → AMP + Cys-tRNA(Cys) + diphosphate | cytoplasm | 6.1.1.16 | YALI0D15268g | 9523015
glutaminyl-tRNA synthetase | ATP + L-glutamine + tRNA(Gln) → AMP + diphosphate + Gln-tRNA(Gln) | cytoplasm | 6.1.1.18 | YALI0C03674g | 2991203
glutamyl-tRNA synthetase | ATP + L-glutamate + tRNA(Glu) → AMP + diphosphate + Glu-tRNA(Glu) | cytoplasm | 6.1.1.17 | YALI0E28468g | -
glutamyl-tRNA synthetase | ATP + L-glutamate + tRNA(Glu), mitchondrial → AMP + diphosphate + Glu-tRNA(Glu) | mitochondrion | 6.1.1.17 | YALI0E17919g | 7607232
glycyl-tRNA synthetase | ATP + L-glycine + tRNA(Gly) → AMP + diphosphate + Gly-tRNA(Gly) | cytoplasm | 6.1.1.14 | YALI0E14597g | 10874035
histidyl-tRNA synthetase | ATP + L-histidine + tRNA(His) → AMP + diphosphate + His-tRNA(His) | cytoplasm | 6.1.1.21 | YALI0E13123g | 1459448
histidyl-tRNA synthetase | ATP + L-histidine + tRNA(His), mitchondrial → AMP + diphosphate + His-tRNA(His) | mitochondrion | 6.1.1.21 | YALI0E13123g | 1459448
isoleucyl-tRNA synthetase | ATP + L-isoleucine + tRNA(Ile) → AMP + diphosphate + Ile-tRNA(Ile) | cytoplasm | 6.1.1.5 | YALI0A00264g | 7619074
isoleucyl-tRNA synthetase | ATP + L-isoleucine + tRNA(Ile), mitchondrial → AMP + diphosphate + Ile-tRNA(Ile) | mitochondrion | 6.1.1.5 | YALI0C10780g | 7607232
leucyl-tRNA synthetase | ATP + L-leucine + tRNA(Leu) → AMP + diphosphate + Leu-tRNA(Leu) | cytoplasm | 6.1.1.4 | YALI0E24607g | 9742237
leucyl-tRNA synthetase | ATP + L-leucine + tRNA(Leu), mitchondrial → AMP + diphosphate + Leu-tRNA(Leu) | mitochondrion | 6.1.1.4 | YALI0F02299g | 1990003
lysyl-tRNA synthetase | ATP + L-lysine + tRNA(Lys) → AMP + diphosphate + Lys-tRNA(Lys) | cytoplasm | 6.1.1.6 | YALI0F16291g | 2903861
lysyl-tRNA synthetase | ATP + L-lysine + tRNA(Lys), mitchondrial → AMP + diphosphate + Lys-tRNA(Lys) | mitochondrion | 6.1.1.6 | YALI0D23639g | 2016746
methionyl-tRNA synthetase | ATP + L-methionine + tRNA(Met) → AMP + diphosphate + Met-tRNA(Met) | cytoplasm | 6.1.1.10 | YALI0F29843g | 6304034
methionyl-tRNA synthetase | ATP + L-methionine + tRNA(Met), mitchondrial → AMP + diphosphate + Met-tRNA(Met) | mitochondrion | 6.1.1.10 | YALI0D03619g | 2645139
methionyl-tRNA formyltransferase | 10-formyl-THF + Met-tRNA(Met) → fMet-tRNA(fMet) + H+ + THF | mitochondrion | 2.1.2.9 | YALI0F06820g | -
phenylalanyl-tRNA synthetase | ATP + L-phenylalanine + tRNA(Phe) → AMP + diphosphate + Phe-tRNA(Phe) | cytoplasm | 6.1.1.20 | YALI0D16643g and YALI0E22979g | 3049607
phenylalanyl-tRNA synthetase | ATP + L-phenylalanine + tRNA(Phe), mitchondrial → AMP + diphosphate + Phe-tRNA(Phe) | mitochondrion | 6.1.1.20 | YALI0C18535g | 3029120
prolyl-tRNA synthetase | ATP + L-proline + tRNA(Pro) → AMP + diphosphate + H+ + Pro-tRNA(Pro) | cytoplasm | 6.1.1.15 | YALI0E05027g | -
seryl-tRNA synthetase | ATP + L-serine + tRNA(Ser) → AMP + diphosphate + Ser-tRNA(Ser) | cytoplasm | 6.1.1.11 | YALI0B05918g or YALI0F02629g | 3031581
threonyl-tRNA synthetase | ATP + L-threonine + tRNA(Thr) → AMP + diphosphate + Thr-tRNA(Thr) | cytoplasm | 6.1.1.3 | YALI0A09427g or YALI0F11231g | 2995918
threonyl-tRNA synthetase | ATP + L-threonine + tRNA(Thr), mitchondrial → AMP + diphosphate + Thr-tRNA(Thr) | mitochondrion | 6.1.1.3 | YALI0A09427g or YALI0F11231g | 2999113
tryptophanyl-tRNA synthetase | ATP + L-tryptophan + tRNA(Trp) → AMP + diphosphate + Trp-tRNA(Trp) | cytoplasm | 6.1.1.2 | YALI0B08943g | 9046085
tryptophanyl-tRNA synthetase | ATP + L-tryptophan + tRNA(Trp), mitchondrial → AMP + diphosphate + Trp-tRNA(Trp) | mitochondrion | 6.1.1.2 | YALI0C18425g | 2999114
tyrosyl-tRNA synthetase | ATP + L-tyrosine + tRNA(Tyr) → AMP + diphosphate + Tyr-tRNA(Tyr) | cytoplasm | 6.1.1.1 | YALI0C15224g | 8509419
tyrosyl-tRNA synthetase | ATP + L-tyrosine + tRNA(Tyr), mitchondrial → AMP + diphosphate + Tyr-tRNA(Tyr) | mitochondrion | 6.1.1.1 | YALI0E29139g | 3315228
valyl-tRNA synthetase | ATP + L-valine + tRNA(Val) → AMP + diphosphate + Val-tRNA(Val) | cytoplasm | 6.1.1.9 | YALI0F20218g | 3294828
valyl-tRNA synthetase | ATP + L-valine + tRNA(Val), mitchondrial → AMP + diphosphate + Val-tRNA(Val) | mitochondrion | 6.1.1.9 | YALI0F20218g | 3294828

Genes: YALI0B04180g, YALI0F23441g, YALI0E17985g, YALI0E05005g, YALI0E04939g, YALI0D22264g, YALI0F26433g, YALI0D15268g, YALI0C03674g, YALI0E28468g, YALI0E17919g, YALI0E14597g, YALI0E13123g, YALI0A00264g, YALI0C10780g, YALI0E24607g, YALI0F02299g, YALI0F16291g, YALI0D23639g, YALI0F06820g, YALI0F29843g, YALI0D03619g, YALI0D16643g, YALI0E22979g, YALI0C18535g, YALI0E05027g, YALI0B05918g, YALI0F02629g, YALI0A09427g, YALI0F11231g, YALI0B08943g, YALI0C18425g, YALI0C15224g, YALI0E29139g, YALI0F20218g